A KEGG organism pathway
Organism: Campylobacter jejuni subsp. jejuni 00-6200 (Prokaryotes > Bacteria > Campylobacterota > Campylobacter)
The steps and any description are KEGG's general ones. This genome's genes are matched to them by orthology.

## Reactions
  Phenol => 4-Hydroxybenzoate. 4-Hydroxybenzoate <=> Phenol + CO2 (R01238, EC 4.1.1.61). Catalysed by flavin prenyltransferase: PJ18_03785.
  Benzonitrile => Benzoate. Benzonitrile + 2 H2O <=> Benzoate + Ammonia (R05591, EC 3.5.5.1). Catalysed by nitrilase: PJ18_05230.

Name of this pathway: Aminobenzoate degradation - Campylobacter jejuni subsp. jejuni 00-6200
KEGG pathway cjw00627
Class: Metabolism > Xenobiotics biodegradation and metabolism
